One subsystem of Path2Models BMID000000142647, a genome-scale metabolic model of Synechocystis sp. PCC 6803 substr. PCC-P: 77 reactions and 100 genes.
The model assigns no subsystems; reactions are grouped by the KEGG pathway of their KEGG reaction, so a group may be only a fragment of its pathway. Arrows are two-way because the pipeline did not curate directions.

1. ATP:pyruvate 2-O-phosphotransferase, EC 2.7.1.40
   pyruvate + ATP <=> H(+) + ADP + phosphoenolpyruvate  (intracellular)
   Genes: SYNPCCP_0999 or SYNPCCP_2657 or SYNPCCP_2023 or SYNPCCP_2703 or MetaCyc_GJOT_2704_MONOMER or MetaCyc_GJOT_1012_MONOMER

2. GTP:pyruvate 2-O-phosphotransferase, EC 2.7.1.40
   H(+) + pyruvate + GTP <=> H(+) + GDP(2-) + phosphoenolpyruvate  (intracellular)
   Genes: SYNPCCP_0999 or SYNPCCP_2657 or SYNPCCP_2023

3. 2'-Deoxyguanosine 5'-diphosphate:oxidized-thioredoxin 2'-oxidoreductase, EC 1.17.4.1
   thioredoxin + GDP(2-) <=> thioredoxin disulfide + H2O + dGDP  (intracellular)
   Genes: SYNPCCP_1758 or SYNPCCP_3144 or MetaCyc_GJOT_1782_MONOMER

4. ATP:dGMP phosphotransferase, EC 2.7.4.12, 2.7.4.8
   dGDP + ADP <=> ATP + dGMP(2-)  (intracellular)
   Genes: SYNPCCP_0072

5. 2'-Deoxyguanosine 5'-monophosphate phosphohydrolase, EC 3.1.3.2, 3.1.3.31, 3.1.3.5, 3.1.3.6, 3.6.1.11
   H2O + dGMP(2-) <=> 2'-deoxyguanosine + phosphate  (intracellular)
   Genes: SYNPCCP_0905 or SYNPCCP_3120

6. dGTP triphosphohydrolase, EC 3.1.5.1
   H2O + dGTP(3-) <=> H(+) + triphosphate(4-) + 2'-deoxyguanosine  (intracellular)
   Genes: SYNPCCP_2408 or MetaCyc_GJOT_2452_MONOMER

7. ATP:deoxyguanosine 5'-phosphotransferase, EC 2.7.1.113, 2.7.1.74
   H(+) + dGMP(2-) + ADP <=> ATP + 2'-deoxyguanosine  (intracellular)
   Genes: SYNPCCP_0905 or SYNPCCP_3120

8. 2'-Deoxyguanosine 5'-triphosphate diphosphohydrolase, EC 3.5.4.25, 3.6.1.-, 3.6.1.19, 3.6.1.23, 3.6.1.55, 3.6.1.56
   H2O + dGTP(3-) <=> H(+) + diphosphate(3-) + dGMP(2-)  (intracellular)
   Genes: SYNPCCP_0467 or SYNPCCP_1959

9. 5-phosphoribosylamine:diphosphate phospho-alpha-D-ribosyltransferase (glutamate-amidating), EC 2.4.2.14
   H2O + L-glutamine zwitterion + 5-phosphoribosyl diphosphate <=> diphosphate(3-) + 5-phosphonato-D-ribosylaminium(1-) + L-glutamate  (intracellular)
   Genes: SYNPCCP_2166 or MetaCyc_GJOT_2201_MONOMER

10. Xanthosine-5'-phosphate:L-glutamine amido-ligase (AMP-forming), EC 6.3.4.1, 6.3.5.2
   H2O + 5'-xanthylate(2-) + ATP + L-glutamine zwitterion <=> 2 H(+) + diphosphate(3-) + GMP(3-) + AMP + L-glutamate  (intracellular)
   Genes: SYNPCCP_2243 or MetaCyc_GJOT_2285_MONOMER

11. 5'-Phosphoribosylformylglycinamide:L-glutamine amido-ligase (ADP-forming), EC 6.3.5.3
   H2O + ATP + L-glutamine zwitterion + N(2)-formyl-N(1)-(5-phospho-D-ribosyl)glycinamide(2-) <=> H(+) + 2-(Formamido)-N1-(5-prime-phosphoribosyl)acetamidine + ADP + L-glutamate + phosphate  (intracellular)
   Genes: SYNPCCP_0068 or SYNPCCP_2634 or SYNPCCP_2635 or MetaCyc_GJOT_2682_MONOMER or MetaCyc_GJOT_67_MONOMER or MetaCyc_GJOT_2681_MONOMER

12. 2-(Formamido)-N1-(5-phosphoribosyl)acetamidine cyclo-ligase (ADP-forming), EC 6.3.3.1
   H(+) + ATP + 2-(Formamido)-N1-(5-prime-phosphoribosyl)acetamidine <=> H(+) + 5-amino-1-(5-phosphonato-D-ribosyl)imidazol-3-ium + ADP + phosphate  (intracellular)
   Genes: SYNPCCP_2557 or MetaCyc_GJOT_2604_MONOMER

13. 5-amino-1-(5-phospho-D-ribosyl)imidazole:carbon-dioxide ligase (ADP-forming), EC 6.3.4.18
   2 H(+) + 5-carboxylatoamino-1-(5-O-phosphonato-D-ribosyl)imidazole(3-) + ADP + phosphate <=> ATP + 5-amino-1-(5-phosphonato-D-ribosyl)imidazol-3-ium + bicarbonate  (intracellular)
   Genes: SYNPCCP_3136 or MetaCyc_GJOT_3195_MONOMER

14. 1-(5-phospho-D-ribosyl)-5-amino-4-imidazolecarboxylate carboxy-lyase, EC 4.1.1.21
   2 H(+) + 5-amino-1-(5-phosphonato-D-ribosyl)imidazole-4-carboxylate <=> CO(2) + 5-amino-1-(5-phosphonato-D-ribosyl)imidazol-3-ium  (intracellular)
   Genes: MetaCyc_GJOT_2933_MONOMER or MetaCyc_GJOT_3195_MONOMER

15. Urea amidohydrolase, EC 3.5.1.5
   2 H(+) + urea + H2O <=> CO(2) + 2 NH4(+)  (intracellular)
   Genes: SYNPCCP_0507 or SYNPCCP_1273 or SYNPCCP_1910 or MetaCyc_GJOT_513_MONOMER or MetaCyc_GJOT_1289_MONOMER or MetaCyc_GJOT_1938_MONOMER

16. ATP:carbamate phosphotransferase, EC 2.7.2.2
   2 H(+) + carbamoyl phosphate(2-) + ADP <=> CO(2) + NH4(+) + ATP  (intracellular)
   Genes: SYNPCCP_3145 or MetaCyc_GJOT_3204_MONOMER

17. Xanthosine-5'-phosphate:ammonia ligase (AMP-forming), EC 6.3.4.1, 6.3.5.2
   2 H(+) + diphosphate(3-) + GMP(3-) + AMP <=> NH4(+) + 5'-xanthylate(2-) + ATP  (intracellular)
   Genes: SYNPCCP_2243 or MetaCyc_GJOT_2285_MONOMER

18. IMP:NAD+ oxidoreductase, EC 1.1.1.205
   H(+) + NADH(2-) + 5'-xanthylate(2-) <=> IMP(2-) + H2O + NAD(+)  (intracellular)
   Genes: SYNPCCP_1335 or MetaCyc_GJOT_1352_MONOMER

19. IMP:L-aspartate ligase (GDP-forming), EC 6.3.4.4
   H(+) + IMP(2-) + L-aspartate(1-) + GTP <=> 2 H(+) + GDP(2-) + N(6)-(1,2-dicarboxylatoethyl)-AMP(4-) + phosphate  (intracellular)
   Genes: SYNPCCP_0743 or MetaCyc_GJOT_752_MONOMER

20. N6-(1,2-dicarboxyethyl)AMP AMP-lyase (fumarate-forming), EC 4.3.2.2
   AMP + fumarate(2-) <=> N(6)-(1,2-dicarboxylatoethyl)-AMP(4-)  (intracellular)
   Genes: SYNPCCP_1908 or MetaCyc_GJOT_1936_MONOMER

21. ATP:GMP phosphotransferase, EC 2.7.4.8
   H(+) + GMP(3-) + ATP <=> GDP(2-) + ADP  (intracellular)
   Genes: SYNPCCP_0072 or MetaCyc_GJOT_71_MONOMER

22. polyribonucleotide:phosphate guanylyltransferase, EC 2.7.7.8
   A 3'-phosphopolynucleotide + phosphate <=> GDP(2-) + A 3'-phosphopolynucleotide  (intracellular)
   Genes: SYNPCCP_0083

23. polyribonucleotide:phosphate adenylyltransferase, EC 2.7.7.8
   A 3'-phosphopolynucleotide + phosphate <=> A 3'-phosphopolynucleotide + ADP  (intracellular)
   Genes: SYNPCCP_0083

24. ATP:polynucleotide adenylyltransferase, EC 2.7.7.19, 2.7.7.48, 2.7.7.6
   ATP + A 3'-phosphopolynucleotide <=> diphosphate(3-) + A 3'-phosphopolynucleotide  (intracellular)
   Genes: SYNPCCP_0750 or SYNPCCP_0789 or SYNPCCP_0790 or SYNPCCP_1690 or SYNPCCP_1871

25. GTP:RNA guanylyltransferase (DNA-directed), EC 2.7.7.48, 2.7.7.6
   A 3'-phosphopolynucleotide + GTP <=> diphosphate(3-) + A 3'-phosphopolynucleotide  (intracellular)
   Genes: SYNPCCP_0750 or SYNPCCP_0789 or SYNPCCP_0790 or SYNPCCP_1690 or SYNPCCP_1871

26. Deoxyadenosine 5'-triphosphate:DNA deoxynucleotidyltransferase (DNA-directed), EC 2.7.7.7
   diphosphate(3-) + DNA <=> dATP + DNA  (intracellular)
   Genes: SYNPCCP_0295 or SYNPCCP_0666 or SYNPCCP_0972 or SYNPCCP_1913 or SYNPCCP_2524 or SYNPCCP_2783 or SYNPCCP_3162

27. ATP:dADP phosphotransferase, EC 2.7.4.6
   ATP + dADP <=> dATP + ADP  (intracellular)
   Genes: SYNPCCP_2023 or SYNPCCP_0999 or SYNPCCP_2657 or MetaCyc_GJOT_2053_MONOMER

28. dATP:pyruvate 2-O-phosphotransferase, EC 2.7.1.40
   pyruvate + dATP <=> H(+) + dADP + phosphoenolpyruvate  (intracellular)
   Genes: SYNPCCP_0999 or SYNPCCP_2657 or SYNPCCP_2023

29. 2'-Deoxyadenosine 5'-diphosphate:oxidized-thioredoxin 2'-oxidoreductase, EC 1.17.4.1
   thioredoxin + ADP <=> thioredoxin disulfide + H2O + dADP  (intracellular)
   Genes: SYNPCCP_1758 or SYNPCCP_3144 or MetaCyc_GJOT_1782_MONOMER

30. ATP:dAMP phosphotransferase, EC 2.7.4.11, 2.7.4.3
   dADP + ADP <=> ATP + dAMP  (intracellular)
   Genes: SYNPCCP_0065 or SYNPCCP_0755

31. 2'-Deoxyadenosine 5'-monophosphate phosphohydrolase, EC 3.1.3.5
   H2O + dAMP <=> 2'-deoxyadenosine + phosphate  (intracellular)
   Genes: SYNPCCP_0905 or SYNPCCP_3120

32. ATP:deoxyadenosine 5'-phosphotransferase, EC 2.7.1.74, 2.7.1.76
   H(+) + dAMP + ADP <=> ATP + 2'-deoxyadenosine  (intracellular)
   Genes: SYNPCCP_0905 or SYNPCCP_3120

33. dGTP:pyruvate 2-O-phosphotransferase, EC 2.7.1.40
   pyruvate + dGTP(3-) <=> H(+) + dGDP + phosphoenolpyruvate  (intracellular)
   Genes: SYNPCCP_0999 or SYNPCCP_2657 or SYNPCCP_2023

34. ATP:dGDP phosphotransferase, EC 2.7.4.6
   H(+) + ATP + dGDP <=> dGTP(3-) + ADP  (intracellular)
   Genes: SYNPCCP_2023 or SYNPCCP_0999 or SYNPCCP_2657 or MetaCyc_GJOT_2053_MONOMER

35. Deoxyguanosine 5'-triphosphate:DNA deoxynucleotidyltransferase (DNA-directed), EC 2.7.7.7
   diphosphate(3-) + DNA <=> dGTP(3-) + DNA  (intracellular)
   Genes: SYNPCCP_0295 or SYNPCCP_0666 or SYNPCCP_0972 or SYNPCCP_1913 or SYNPCCP_2524 or SYNPCCP_2783 or SYNPCCP_3162

36. AMP:diphosphate phospho-D-ribosyltransferase, EC 2.4.2.7, 2.4.2.8
   adenine + 5-phosphoribosyl diphosphate <=> diphosphate(3-) + AMP  (intracellular)
   Genes: SYNPCCP_1424 or MetaCyc_GJOT_1442_MONOMER

37. ATP:sulfate adenylyltransferase, EC 2.7.7.4
   H(+) + ATP + sulfate <=> diphosphate(3-) + adenosine 5'-phosphosulfate  (intracellular)
   Genes: SYNPCCP_1759 or MetaCyc_GJOT_1783_MONOMER

38. APS:ATP adenylyltransferase, EC 2.7.7.53
   P(1),P(4)-bis(5'-adenosyl) tetraphosphate(4-) + sulfate <=> adenosine 5'-phosphosulfate + ATP  (intracellular)
   Genes: SYNPCCP_2860

39. ATP:adenylylsulfate 3'-phosphotransferase, EC 2.7.1.25
   H(+) + 3'-phosphoadenosine-5'-phosphosulfate + ADP <=> adenosine 5'-phosphosulfate + ATP  (intracellular)
   Genes: SYNPCCP_0381 or SYNPCCP_2897 or MetaCyc_GJOT_386_MONOMER

40. Inosine 5'-triphosphate pyrophosphohydrolase, EC 3.6.1.-, 3.6.1.19, 3.6.1.8
   H2O + ITP(3-) <=> H(+) + diphosphate(3-) + IMP(2-)  (intracellular)
   Genes: SYNPCCP_0467 or SYNPCCP_1959

41. Inosine 5'-monophosphate phosphohydrolase, EC 3.1.3.1, 3.1.3.31, 3.1.3.5
   inosine + phosphate <=> IMP(2-) + H2O  (intracellular)
   Genes: SYNPCCP_0905 or SYNPCCP_3120

42. IMP 1,2-hydrolase (decyclizing), EC 2.1.2.3, 3.5.4.10
   IMP(2-) + H2O <=> 5-formamido-1-(5-phospho-D-ribosyl)imidazole-4-carboxamide(2-)  (intracellular)
   Genes: SYNPCCP_3153 or MetaCyc_GJOT_3212_MONOMER

43. 10-Formyltetrahydrofolate:5'-phosphoribosyl-5-amino-4-imidazolecarboxamide formyltransferase, EC 2.1.2.3
   10-formyltetrahydrofolate(2-) + 5-amino-1-(5-phospho-D-ribosyl)imidazole-4-carboxamide(2-) <=> 5-formamido-1-(5-phospho-D-ribosyl)imidazole-4-carboxamide(2-) + (6S)-5,6,7,8-tetrahydrofolate  (intracellular)
   Genes: SYNPCCP_3153 or SYNPCCP_1226 or SYNPCCP_2347 or MetaCyc_GJOT_3212_MONOMER

44. 5-formaminoimidazole-4-carboxamide-1-beta-D-ribofuranosyl 5'-monophosphate synthetase, EC 6.3.4.-
   ATP + 5-amino-1-(5-phospho-D-ribosyl)imidazole-4-carboxamide(2-) + formate <=> 5-formamido-1-(5-phospho-D-ribosyl)imidazole-4-carboxamide(2-) + ADP + phosphate  (intracellular)
   Genes: SYNPCCP_3153

45. 10-Formyltetrahydrofolate:5'-phosphoribosylglycinamide formyltransferase, EC 2.1.2.2
   H(+) + N(2)-formyl-N(1)-(5-phospho-D-ribosyl)glycinamide(2-) + (6S)-5,6,7,8-tetrahydrofolate <=> 10-formyltetrahydrofolate(2-) + N(1)-(5-phospho-D-ribosyl)glycinamide(1-)  (intracellular)
   Genes: SYNPCCP_1226 or SYNPCCP_2347 or SYNPCCP_3153 or MetaCyc_GJOT_2390_MONOMER

46. 5-Phospho-D-ribosylamine:glycine ligase (ADP-forming), EC 6.3.4.13
   H(+) + N(1)-(5-phospho-D-ribosyl)glycinamide(1-) + ADP + phosphate <=> glycine + ATP + 5-phosphonato-D-ribosylaminium(1-)  (intracellular)
   Genes: SYNPCCP_1750 or MetaCyc_GJOT_1774_MONOMER

47. GTP diphosphohydrolase (diphosphate-forming), EC 3.5.4.25, 3.6.1.19, 3.6.1.55, 3.6.1.8, 3.6.1.9
   H2O + GTP <=> H(+) + diphosphate(3-) + GMP(3-)  (intracellular)
   Genes: SYNPCCP_0467 or SYNPCCP_1959

48. Guanosine 5'-monophosphate phosphohydrolase, EC 3.1.3.1, 3.1.3.2, 3.1.3.25, 3.1.3.31, 3.1.3.5, 3.1.3.6, 3.6.1.11
   guanosine + phosphate <=> GMP(3-) + H2O  (intracellular)
   Genes: SYNPCCP_0905 or SYNPCCP_3120

49. GMP:diphosphate 5-phospho-alpha-D-ribosyltransferase, EC 2.4.2.22, 2.4.2.7, 2.4.2.8
   guanine + 5-phosphoribosyl diphosphate <=> diphosphate(3-) + GMP(3-)  (intracellular)
   Genes: SYNPCCP_1424

50. XTP pyrophosphohydrolase, EC 3.6.1.-, 3.6.1.19
   H(+) + diphosphate(3-) + 5'-xanthylate(2-) <=> XTP(3-) + H2O  (intracellular)
   Genes: SYNPCCP_0467 or SYNPCCP_1959

51. 2'-Deoxyinosine-5'-triphosphate pyrophosphohydrolase, EC 3.6.1.-, 3.6.1.19
   dITP + H2O <=> H(+) + diphosphate(3-) + dIMP  (intracellular)
   Genes: SYNPCCP_0467 or SYNPCCP_1959

52. 1-(5'-Phosphoribosyl)-5-amino-4-imidazolecarboxamide:pyrophosphate phosphoribosyltransferase, EC 2.4.2.7
   5-phosphoribosyl diphosphate + 5-amino-4-imidazolecarboxyamide <=> diphosphate(3-) + 5-amino-1-(5-phospho-D-ribosyl)imidazole-4-carboxamide(2-)  (intracellular)
   Genes: SYNPCCP_1424

53. 1-(5'-Phosphoribosyl)-5-amino-4-(N-succinocarboxamide)-imidazole AMP-lyase, EC 4.3.2.2
   (2S)-2-[5-amino-1-(5-O-phosphonato-beta-D-ribosyl)imidazole-4-carboxamido]succinate <=> 5-amino-1-(5-phospho-D-ribosyl)imidazole-4-carboxamide(2-) + fumarate(2-)  (intracellular)
   Genes: SYNPCCP_1908 or MetaCyc_GJOT_1936_MONOMER

54. ATP diphosphate-lyase (cyclizing; 3',5'-cyclic-AMP-forming), EC 4.6.1.1
   ATP <=> diphosphate(3-) + 3',5'-cyclic AMP(1-)  (intracellular)
   Genes: MetaCyc_GJOT_398_MONOMER or MetaCyc_GJOT_1265_MONOMER or MetaCyc_GJOT_1320_MONOMER

55. guanosine-3',5'-bis(diphosphate) 3'-diphosphohydrolase, EC 3.1.7.2
   H(+) + guanosine 3',5'-bis(diphosphate) + H2O <=> diphosphate(3-) + GDP(2-)  (intracellular)
   Genes: MetaCyc_GJOT_1521_MONOMER

56. ATP:GDP phosphotransferase, EC 2.7.4.6, 2.7.4.8
   H(+) + GTP + ADP <=> ATP + GDP(2-)  (intracellular)
   Genes: SYNPCCP_2023 or SYNPCCP_0999 or SYNPCCP_2657 or MetaCyc_GJOT_2053_MONOMER

57. GTP phosphohydrolase, EC 3.6.1.15, 3.6.1.3, 3.6.1.5, 3.6.5.-, 3.6.5.1, 3.6.5.2, 3.6.5.3, 3.6.5.4, 3.6.5.5, 3.6.5.6, 3.6.5.n1
   H(+) + H2O + GTP <=> H(+) + GDP(2-) + phosphate  (intracellular)
   Genes: MetaCyc_GJOT_1769_MONOMER or MetaCyc_GJOT_377_MONOMER

58. Xanthosine 5'-phosphate phosphohydrolase, EC 3.1.3.5
   H2O + 5'-xanthylate(2-) <=> xanthosine + phosphate  (intracellular)
   Genes: SYNPCCP_0905 or SYNPCCP_3120

59. ATP:D-ribose-5-phosphate diphosphotransferase, EC 2.7.6.1
   H(+) + AMP + 5-phosphoribosyl diphosphate <=> ATP + D-ribose 5-phosphate  (intracellular)
   Genes: SYNPCCP_2640 or MetaCyc_GJOT_2687_MONOMER

60. D-Ribose 1,5-phosphomutase, EC 5.4.2.2, 5.4.2.7
   alpha-D-ribose 1-phosphate(2-) <=> D-ribose 5-phosphate  (intracellular)
   Genes: SYNPCCP_3051

61. ADP-ribose ribophosphohydrolase, EC 3.6.1.-, 3.6.1.13, 3.6.1.21, 3.6.1.53
   H2O + ADP-D-ribose <=> 2 H(+) + AMP + D-ribose 5-phosphate  (intracellular)
   Genes: SYNPCCP_0070

62. 1-(5-Phosphoribosyl)-5-amino-4-carboxyimidazole:L-aspartate ligase (ADP-forming), EC 6.3.2.6
   H(+) + (2S)-2-[5-amino-1-(5-O-phosphonato-beta-D-ribosyl)imidazole-4-carboxamido]succinate + ADP + phosphate <=> ATP + L-aspartate(1-) + 5-amino-1-(5-phosphonato-D-ribosyl)imidazole-4-carboxylate  (intracellular)
   Genes: SYNPCCP_0936 or MetaCyc_GJOT_947_MONOMER

63. 5-carboxyamino-1-(5-phospho-D-ribosyl)imidazole carboxymutase, EC 5.4.99.18
   5-amino-1-(5-phosphonato-D-ribosyl)imidazole-4-carboxylate <=> 5-carboxylatoamino-1-(5-O-phosphonato-D-ribosyl)imidazole(3-)  (intracellular)
   Genes: SYNPCCP_2883 or MetaCyc_GJOT_2933_MONOMER

64. ATP:ADP phosphatransferase, EC 2.4.2.12, 2.7.4.6, 3.6.4.10
   ATP + ADP <=> ATP + ADP  (intracellular)
   Genes: SYNPCCP_2023 or SYNPCCP_0999 or SYNPCCP_2657

65. ATP:AMP phosphotransferase, EC 2.7.4.3
   AMP + ATP <=> 2 ADP  (intracellular)
   Genes: SYNPCCP_0065 or SYNPCCP_0755 or MetaCyc_GJOT_64_MONOMER or MetaCyc_GJOT_764_MONOMER

66. ATP:IDP phosphotransferase, EC 2.7.4.6
   H(+) + ATP + IDP <=> ITP(3-) + ADP  (intracellular)
   Genes: SYNPCCP_2023

67. guanosine 3'-diphosphate 5'-triphosphate 5'-phosphohydrolase, EC 3.6.1.11, 3.6.1.40
   2 H(+) + guanosine 3',5'-bis(diphosphate) + phosphate <=> H(+) + guanosine 3'-diphosphate 5'-triphosphate + H2O  (intracellular)
   Genes: SYNPCCP_3073 or MetaCyc_GJOT_3132_MONOMER

68. ATP:GTP 3'-diphosphotransferase, EC 2.7.6.5
   H(+) + AMP + guanosine 3'-diphosphate 5'-triphosphate <=> ATP + GTP  (intracellular)
   Genes: SYNPCCP_1502 or MetaCyc_GJOT_1521_MONOMER

69. ATP:dIDP phosphotransferase, EC 2.7.4.6
   dIDP + ATP <=> dITP + ADP  (intracellular)
   Genes: SYNPCCP_2023

70. ADP:ATP adenylyltransferase, EC 2.7.7.53
   H(+) + ATP + ADP <=> P(1),P(4)-bis(5'-adenosyl) tetraphosphate(4-) + phosphate  (intracellular)
   Genes: SYNPCCP_2860 or MetaCyc_GJOT_2908_MONOMER

71. ATP:adenosine 5'-phosphotransferase, EC 2.7.1.20, 2.7.1.74
   H(+) + AMP + ADP <=> adenosine + ATP  (intracellular)
   Genes: SYNPCCP_0905 or SYNPCCP_3120

72. Adenosine 5'-monophosphate phosphohydrolase, EC 3.1.3.1, 3.1.3.2, 3.1.3.31, 3.1.3.5, 3.1.3.6, 3.6.1.11, 3.6.1.5, 3.6.1.9
   adenosine + phosphate <=> AMP + H2O  (intracellular)
   Genes: SYNPCCP_0905 or SYNPCCP_3120

73. Adenosine:phosphate alpha-D-ribosyltransferase, EC 2.4.2.1, 2.4.2.28
   adenosine + phosphate <=> adenine + alpha-D-ribose 1-phosphate(2-)  (intracellular)

74. guanosine:phosphate alpha-D-ribosyltransferase, EC 2.4.2.1, 2.4.2.15
   guanine + alpha-D-ribose 1-phosphate(2-) <=> guanosine + phosphate  (intracellular)

75. ATP phosphohydrolase, EC 3.6.3.6
   H2O + ATP <=> H(+) + ADP + phosphate  (intracellular)
   Genes: MetaCyc_GJOT_734_MONOMER or MetaCyc_GJOT_2375_MONOMER or MetaCyc_GJOT_2790_MONOMER or MetaCyc_GJOT_941_MONOMER

76. Carbamoyl-phosphate:oxamate carbamoyltransferase, EC 2.1.3.5
   oxalurate + phosphate <=> carbamoyl phosphate(2-) + oxamate  (intracellular)

77. (S)-Ureidoglycolate:NADP+ oxidoreductase, EC 1.1.1.154
   H(+) + oxalurate + NADPH <=> (-)-ureidoglycolate + NADP(+)  (intracellular)

Genes: SYNPCCP_0999, SYNPCCP_2657, SYNPCCP_2023, SYNPCCP_2703, MetaCyc_GJOT_2704_MONOMER, MetaCyc_GJOT_1012_MONOMER, SYNPCCP_2640, MetaCyc_GJOT_2687_MONOMER, SYNPCCP_3051, SYNPCCP_1758, SYNPCCP_3144, MetaCyc_GJOT_1782_MONOMER, SYNPCCP_2166, MetaCyc_GJOT_2201_MONOMER, SYNPCCP_1750, MetaCyc_GJOT_1774_MONOMER, SYNPCCP_1226, SYNPCCP_2347, SYNPCCP_3153, MetaCyc_GJOT_2390_MONOMER, SYNPCCP_2557, MetaCyc_GJOT_2604_MONOMER, MetaCyc_GJOT_3212_MONOMER, SYNPCCP_1908, MetaCyc_GJOT_1936_MONOMER, SYNPCCP_0936, MetaCyc_GJOT_947_MONOMER, SYNPCCP_0083, SYNPCCP_0750, SYNPCCP_0789, SYNPCCP_0790, SYNPCCP_1690, SYNPCCP_1871, SYNPCCP_0295, SYNPCCP_0666, SYNPCCP_0972, SYNPCCP_1913, SYNPCCP_2524, SYNPCCP_2783, SYNPCCP_3162, MetaCyc_GJOT_2053_MONOMER, SYNPCCP_0065, SYNPCCP_0755, MetaCyc_GJOT_64_MONOMER, MetaCyc_GJOT_764_MONOMER, SYNPCCP_0743, MetaCyc_GJOT_752_MONOMER, SYNPCCP_0905, SYNPCCP_3120, SYNPCCP_1424, MetaCyc_GJOT_1442_MONOMER, SYNPCCP_1335, MetaCyc_GJOT_1352_MONOMER, SYNPCCP_2243, MetaCyc_GJOT_2285_MONOMER, SYNPCCP_0072, MetaCyc_GJOT_71_MONOMER, SYNPCCP_0507, SYNPCCP_1273, SYNPCCP_1910, MetaCyc_GJOT_513_MONOMER, MetaCyc_GJOT_1289_MONOMER, MetaCyc_GJOT_1938_MONOMER, SYNPCCP_2860, SYNPCCP_3073, MetaCyc_GJOT_3132_MONOMER, SYNPCCP_1502, MetaCyc_GJOT_1521_MONOMER, SYNPCCP_1759, MetaCyc_GJOT_1783_MONOMER, SYNPCCP_0381, SYNPCCP_2897, MetaCyc_GJOT_386_MONOMER, SYNPCCP_0068, SYNPCCP_2634, SYNPCCP_2635, MetaCyc_GJOT_2682_MONOMER, MetaCyc_GJOT_67_MONOMER, MetaCyc_GJOT_2681_MONOMER, SYNPCCP_0467, SYNPCCP_1959, SYNPCCP_2408, MetaCyc_GJOT_2452_MONOMER, SYNPCCP_0070, MetaCyc_GJOT_2908_MONOMER, SYNPCCP_3145, MetaCyc_GJOT_3204_MONOMER, SYNPCCP_3136, MetaCyc_GJOT_3195_MONOMER, SYNPCCP_2883, MetaCyc_GJOT_2933_MONOMER, MetaCyc_GJOT_1769_MONOMER, MetaCyc_GJOT_377_MONOMER, MetaCyc_GJOT_734_MONOMER, MetaCyc_GJOT_2375_MONOMER, MetaCyc_GJOT_2790_MONOMER, MetaCyc_GJOT_941_MONOMER, MetaCyc_GJOT_398_MONOMER, MetaCyc_GJOT_1265_MONOMER, MetaCyc_GJOT_1320_MONOMER

Subsystem: Purine metabolism